# Biosynthesis of nucleotide sugars - Shewanella spartinae
KEGG pathway sspa01250
Organism: Shewanella spartinae (Prokaryotes > Bacteria > other Gammaproteobacteria > Shewanella)
The steps and any description are KEGG's general ones. This genome's genes are matched to them by orthology.
Class: Pathway map

UDP-MurNAc biosynthesis, Fru-6P => UDP-MurNAc (module M00995, complete in this genome):
1. D-Fructose 6-phosphate => D-Glucosamine 6-phosphate. L-Glutamine + D-Fructose 6-phosphate <=> L-Glutamate + D-Glucosamine 6-phosphate (R00768, EC 2.6.1.16). Catalysed by glutamine---fructose-6-phosphate transaminase (isomerizing): glmS (K0I31_19945).
2. D-Glucosamine 6-phosphate => alpha-D-Glucosamine 1-phosphate. alpha-D-Glucosamine 1-phosphate <=> D-Glucosamine 6-phosphate (R02060, EC 5.4.2.10). Catalysed by phosphoglucosamine mutase: glmM (K0I31_07215), glmM (K0I31_14755).
3. alpha-D-Glucosamine 1-phosphate => N-Acetyl-alpha-D-glucosamine 1-phosphate. Acetyl-CoA + alpha-D-Glucosamine 1-phosphate <=> CoA + N-Acetyl-alpha-D-glucosamine 1-phosphate (R05332, EC 2.3.1.157). Catalysed by bifunctional UDP-N-acetylglucosamine pyrophosphorylase / glucosamine-1-phosphate N-acetyltransferase: glmU (K0I31_19960).
4. N-Acetyl-alpha-D-glucosamine 1-phosphate => UDP-N-acetyl-alpha-D-glucosamine. UTP + N-Acetyl-alpha-D-glucosamine 1-phosphate <=> Diphosphate + UDP-N-acetyl-alpha-D-glucosamine (R00416, EC 2.7.7.23). Catalysed by bifunctional UDP-N-acetylglucosamine pyrophosphorylase / glucosamine-1-phosphate N-acetyltransferase: glmU.
5. UDP-N-acetyl-alpha-D-glucosamine => UDP-N-acetyl-3-(1-carboxyvinyl)-D-glucosamine. Phosphoenolpyruvate + UDP-N-acetyl-alpha-D-glucosamine <=> UDP-N-acetyl-3-(1-carboxyvinyl)-D-glucosamine + Orthophosphate (R00660, EC 2.5.1.7). Catalysed by UDP-N-acetylglucosamine 1-carboxyvinyltransferase: murA (K0I31_17050).
6. UDP-N-acetyl-3-(1-carboxyvinyl)-D-glucosamine => UDP-N-acetylmuramate. UDP-N-acetylmuramate + NAD+ <=> UDP-N-acetyl-3-(1-carboxyvinyl)-D-glucosamine + NADH + H+ (R03191, EC 1.3.1.98). Catalysed by UDP-N-acetylmuramate dehydrogenase: murB (K0I31_00730). Alternatively: UDP-N-acetylmuramate + NADP+ <=> UDP-N-acetyl-3-(1-carboxyvinyl)-D-glucosamine + NADPH + H+ (R03192, EC 1.3.1.98). Catalysed by UDP-N-acetylmuramate dehydrogenase: murB.

CMP-8eLeg5Ac7Ac biosynthesis, UDP-GlcNAc => CMP-8eLeg5Ac7Ac (module M01008, complete in this genome):
1. UDP-N-acetyl-alpha-D-glucosamine => UDP-2-acetamido-2,6-dideoxy-beta-L-arabino-hexos-4-ulose. UDP-N-acetyl-alpha-D-glucosamine <=> UDP-2-acetamido-2,6-dideoxy-beta-L-arabino-hexos-4-ulose + H2O (R09697, EC 4.2.1.115). Catalysed by UDP-N-acetylglucosamine 4,6-dehydratase: pseB (K0I31_06605); UDP-N-acetylglucosamine 4,6-dehydratase: K0I31_07115.
2. UDP-2-acetamido-2,6-dideoxy-beta-L-arabino-hexos-4-ulose => UDP-4-amino-4,6-dideoxy-N-acetyl-beta-L-idosamine. UDP-2-acetamido-2,6-dideoxy-beta-L-arabino-hexos-4-ulose + L-Glutamate <=> UDP-4-amino-4,6-dideoxy-N-acetyl-beta-L-idosamine + 2-Oxoglutarate (R12606, EC 2.6.1.-). Catalysed by UDP-4-amino-4,6-dideoxy-N-acetyl-beta-L-idosamine transaminase / UDP-N-acetylbacillosamine transaminase: K0I31_07120.
3. UDP-4-amino-4,6-dideoxy-N-acetyl-beta-L-idosamine => UDP-2,4-diacetamido-2,4,6-trideoxy-beta-L-idose. UDP-4-amino-4,6-dideoxy-N-acetyl-beta-L-idosamine + Acetyl-CoA <=> UDP-2,4-diacetamido-2,4,6-trideoxy-beta-L-idose + CoA (R12561, EC 2.3.1.-). Catalysed by UDP-4-amino-4,6-dideoxy-N-acetyl-beta-L-idosamine acetyltransferase: K0I31_07135.
4. UDP-2,4-diacetamido-2,4,6-trideoxy-beta-L-idose <=> UDP-2,4-diacetamido-2,4,6-trideoxy-beta-L-gulose (R12563, EC 5.1.3.-). Catalysed by UDP-2,4-diacetamido-2,4,6-trideoxy-beta-L-idose 2-epimerase: neuC (K0I31_07125), neuC (K0I31_07175).
5. UDP-2,4-diacetamido-2,4,6-trideoxy-beta-L-gulose => 2,4-Diacetamido-2,4,6-trideoxy-beta-L-gulose. UDP-2,4-diacetamido-2,4,6-trideoxy-beta-L-gulose + H2O <=> 2,4-Diacetamido-2,4,6-trideoxy-beta-L-gulose + UDP (R12564, EC 3.6.1.-). Catalysed by UDP-2,4-diacetamido-2,4,6-trideoxy-beta-L-gulopyranose hydrolase / UDP-2-acetamido-4-(D-alanylamino)-2,4,6-trideoxy-alpha-D-mannopyranose hydrolase: K0I31_07140.
6. 2,4-Diacetamido-2,4,6-trideoxy-beta-L-gulose => 5,7-Diacetamido-3,5,7,9-tetradeoxy-L-glycero-D-galacto-non-2-ulosonic acid. 2,4-Diacetamido-2,4,6-trideoxy-beta-L-gulose + Phosphoenolpyruvate + H2O <=> 5,7-Diacetamido-3,5,7,9-tetradeoxy-L-glycero-D-galacto-non-2-ulosonic acid + Orthophosphate (R12565, EC 2.5.1.-). Catalysed by 2,4-diacetamido-2,4,6-trideoxy-beta-L-gulose transferase: neuB (K0I31_07130).
7. 5,7-Diacetamido-3,5,7,9-tetradeoxy-L-glycero-D-galacto-non-2-ulosonic acid => CMP-5,7-diacetamido-3,5,7,9-tetradeoxy-L-glycero-D-galacto-non-2-ulosonic acid. CTP + 5,7-Diacetamido-3,5,7,9-tetradeoxy-L-glycero-D-galacto-non-2-ulosonic acid <=> CMP-5,7-diacetamido-3,5,7,9-tetradeoxy-L-glycero-D-galacto-non-2-ulosonic acid + Diphosphate (R12568, EC 2.7.7.-). Catalysed by N,N'-diacetyl-8-epilegionaminate cytidylyltransferase: K0I31_07150.

ADP-LDmanHep biosynthesis, sedoheptulose-7P => ADP-LDmanHep (module M00064, complete in this genome):
1. Sedoheptulose 7-phosphate <=> D-glycero-beta-D-manno-Heptose 7-phosphate (R05645, EC 5.3.1.28). Catalysed by D-sedoheptulose 7-phosphate isomerase: K0I31_01185.
2. D-glycero-beta-D-manno-Heptose 7-phosphate => D-glycero-beta-D-manno-Heptose 1,7-bisphosphate. ATP + D-glycero-beta-D-manno-Heptose 7-phosphate <=> ADP + D-glycero-beta-D-manno-Heptose 1,7-bisphosphate (R05646, EC 2.7.1.167). Catalysed by D-beta-D-heptose 7-phosphate kinase / D-beta-D-heptose 1-phosphate adenosyltransferase: hldE (K0I31_03355).
3. D-glycero-beta-D-manno-Heptose 1,7-bisphosphate => D-glycero-beta-D-manno-Heptose 1-phosphate. D-glycero-beta-D-manno-Heptose 1,7-bisphosphate + H2O <=> D-glycero-beta-D-manno-Heptose 1-phosphate + Orthophosphate (R05647, EC 3.1.3.82). Catalysed by D-glycero-D-manno-heptose 1,7-bisphosphate phosphatase: gmhB (K0I31_12315).
4. D-glycero-beta-D-manno-Heptose 1-phosphate => ADP-D-glycero-beta-D-manno-heptose. ATP + D-glycero-beta-D-manno-Heptose 1-phosphate <=> Diphosphate + ADP-D-glycero-beta-D-manno-heptose (R05644, EC 2.7.7.70). Catalysed by D-beta-D-heptose 7-phosphate kinase / D-beta-D-heptose 1-phosphate adenosyltransferase: hldE.
5. ADP-D-glycero-beta-D-manno-heptose <=> ADP-L-glycero-beta-D-manno-heptose (R05176, EC 5.1.3.20). Catalysed by ADP-L-glycero-D-manno-heptose 6-epimerase: rfaD (K0I31_19280).

CMP-KDO biosynthesis, ribulose-5P => CMP-KDO (module M00063, complete in this genome):
1. D-Ribulose 5-phosphate => D-Arabinose 5-phosphate. D-Arabinose 5-phosphate <=> D-Ribulose 5-phosphate (R01530, EC 5.3.1.13). Catalysed by arabinose-5-phosphate isomerase: K0I31_17090.
2. D-Arabinose 5-phosphate => 3-Deoxy-D-manno-octulosonate 8-phosphate. 3-Deoxy-D-manno-octulosonate 8-phosphate + Orthophosphate <=> Phosphoenolpyruvate + D-Arabinose 5-phosphate + H2O (R03254, EC 2.5.1.55). Catalysed by 2-dehydro-3-deoxyphosphooctonate aldolase (KDO 8-P synthase): kdsA (K0I31_15110).
3. 3-Deoxy-D-manno-octulosonate 8-phosphate => 3-Deoxy-D-manno-octulosonate. 3-Deoxy-D-manno-octulosonate 8-phosphate + H2O <=> 3-Deoxy-D-manno-octulosonate + Orthophosphate (R03350, EC 3.1.3.45). Catalysed by 3-deoxy-D-manno-octulosonate 8-phosphate phosphatase (KDO 8-P phosphatase): kdsC (K0I31_17095).
4. 3-Deoxy-D-manno-octulosonate => CMP-3-deoxy-D-manno-octulosonate. CTP + 3-Deoxy-D-manno-octulosonate <=> Diphosphate + CMP-3-deoxy-D-manno-octulosonate (R03351, EC 2.7.7.38). Catalysed by 3-deoxy-manno-octulosonate cytidylyltransferase (CMP-KDO synthetase): kdsB (K0I31_09585).

dTDP-L-Rha biosynthesis, Glc-1P => dTDP-L-Rha (module M00793, complete in this genome):
1. D-Glucose 1-phosphate => dTDP-glucose. dTTP + D-Glucose 1-phosphate <=> Diphosphate + dTDP-glucose (R02328, EC 2.7.7.24). Catalysed by glucose-1-phosphate thymidylyltransferase: rfbA (K0I31_07220).
2. dTDP-glucose => dTDP-4-oxo-6-deoxy-D-glucose. dTDP-glucose <=> dTDP-4-oxo-6-deoxy-D-glucose + H2O (R06513, EC 4.2.1.46). Catalysed by dTDP-glucose 4,6-dehydratase: rfbB (K0I31_19330).
3. dTDP-4-oxo-6-deoxy-D-glucose <=> dTDP-4-dehydro-beta-L-rhamnose (R06514, EC 5.1.3.13). Catalysed by dTDP-4-dehydrorhamnose 3,5-epimerase: rfbC (K0I31_19325).
4. dTDP-4-dehydro-beta-L-rhamnose => dTDP-L-rhamnose. dTDP-L-rhamnose + NADP+ <=> dTDP-4-dehydro-beta-L-rhamnose + NADPH + H+ (R02777, EC 1.1.1.133). Catalysed by dTDP-4-dehydrorhamnose reductase: K0I31_17290, rfbD (K0I31_19335).

UDP-MurNAc biosynthesis, anhMurNAc => UDP-MurNAc (module M00996, complete in this genome):
1. 1,6-Anhydro-N-acetyl-beta-muramate => N-Acetylmuramic acid 6-phosphate. ATP + 1,6-Anhydro-N-acetyl-beta-muramate + H2O <=> ADP + N-Acetylmuramic acid 6-phosphate (R12755, EC 2.7.1.170). Catalysed by anhydro-N-acetylmuramic acid kinase: K0I31_05150.
2. N-Acetylmuramic acid 6-phosphate => N-Acetylmuramate. N-Acetylmuramic acid 6-phosphate + H2O <=> N-Acetylmuramate + Orthophosphate (R11785, EC 3.1.3.105). Catalysed by N-acetyl-D-muramate 6-phosphate phosphatase: K0I31_10055.
3. N-Acetylmuramate => N-Acetylmuramic acid alpha-1-phosphate. N-Acetylmuramate + ATP <=> N-Acetylmuramic acid alpha-1-phosphate + ADP (R11024, EC 2.7.1.221). Catalysed by N-acetylmuramate 1-kinase: K0I31_04485.
4. N-Acetylmuramic acid alpha-1-phosphate => UDP-N-acetylmuramate. N-Acetylmuramic acid alpha-1-phosphate + UTP <=> UDP-N-acetylmuramate + Diphosphate (R11025, EC 2.7.7.99). Catalysed by N-acetyl-alpha-D-muramate 1-phosphate uridylyltransferase: K0I31_04490.

UDP-QuiNAc biosynthesis, UDP-GlcNAc => UDP-QuiNAc (module M01009, complete in this genome):
1. UDP-N-acetyl-alpha-D-glucosamine => UDP-2-acetamido-4-dehydro-2,6-dideoxyglucose. UDP-N-acetyl-alpha-D-glucosamine <=> UDP-2-acetamido-4-dehydro-2,6-dideoxyglucose + H2O (R10266, EC 4.2.1.135). Catalysed by UDP-N-acetylglucosamine 4,6-dehydratase: K0I31_07210; UDP-N-acetylglucosamine 4,6-dehydratase: K0I31_07115.
2. UDP-2-acetamido-4-dehydro-2,6-dideoxyglucose => UDP-2-acetamido-2,6-dideoxy-alpha-D-glucose. UDP-2-acetamido-4-dehydro-2,6-dideoxyglucose + NADPH + H+ <=> UDP-2-acetamido-2,6-dideoxy-alpha-D-glucose + NADP+ (R12556, EC 1.1.1.426). Catalysed by UDP-N-acetyl-alpha-D-quinovosamine dehydrogenase: K0I31_07200. Alternatively: UDP-2-acetamido-4-dehydro-2,6-dideoxyglucose + NADH + H+ <=> UDP-2-acetamido-2,6-dideoxy-alpha-D-glucose + NAD+ (R12760, EC 1.1.1.426). Catalysed by UDP-N-acetyl-alpha-D-quinovosamine dehydrogenase: K0I31_07200.

UDP-Gal biosynthesis, Gal => UDP-Gal (module M00554, complete in this genome):
1. alpha-D-Galactose => alpha-D-Galactose 1-phosphate. ATP + alpha-D-Galactose <=> ADP + alpha-D-Galactose 1-phosphate (R01092, EC 2.7.1.6). Catalysed by galactokinase: galK (K0I31_11935), galK (K0I31_16915).
2. alpha-D-Galactose 1-phosphate => UDP-alpha-D-galactose. UDP-glucose + alpha-D-Galactose 1-phosphate <=> D-Glucose 1-phosphate + UDP-alpha-D-galactose (R00955, EC 2.7.7.12). Catalysed by UDPglucose--hexose-1-phosphate uridylyltransferase: K0I31_11940.

UDP-ManNAcA biosynthesis, UDP-GlcNAc => UDP-ManNAcA (module M01014, complete in this genome):
1. UDP-N-acetyl-alpha-D-glucosamine <=> UDP-N-acetyl-D-mannosamine (R00420, EC 5.1.3.14). Catalysed by UDP-N-acetylglucosamine 2-epimerase (non-hydrolysing): wecB (K0I31_07105).
2. UDP-N-acetyl-D-mannosamine => UDP-N-acetyl-D-mannosaminouronate. UDP-N-acetyl-D-mannosamine + 2 NAD+ + H2O <=> UDP-N-acetyl-D-mannosaminouronate + 2 NADH + 2 H+ (R03317, EC 1.1.1.336). Catalysed by UDP-N-acetyl-D-mannosaminuronic acid dehydrogenase: wecC (K0I31_07110).

UDP-Glc biosynthesis, Glc => UDP-Glc (module M00549, partly present):
1. alpha-D-Glucose => alpha-D-Glucose 6-phosphate. Reaction R01786 or R02189. No gene is listed for this step.
2. alpha-D-Glucose 6-phosphate => D-Glucose 1-phosphate. D-Glucose 1-phosphate <=> alpha-D-Glucose 6-phosphate (R00959, EC 5.4.2.2). Catalysed by phosphoglucomutase: pgm (K0I31_09925).
3. D-Glucose 1-phosphate => UDP-glucose. UTP + D-Glucose 1-phosphate <=> Diphosphate + UDP-glucose (R00289, EC 2.7.7.9). Catalysed by UTP--glucose-1-phosphate uridylyltransferase: galU (K0I31_07365).

GDP-DDmanHep biosynthesis, sedoheptulose-7P => GDP-DDmanHep (module M01028, partly present):
1. Sedoheptulose 7-phosphate <=> D-glycero-alpha-D-manno-Heptose 7-phosphate (R09769, EC 5.3.1.28). Catalysed by D-sedoheptulose 7-phosphate isomerase: K0I31_01185.
2. D-glycero-alpha-D-manno-Heptose 7-phosphate => D-glycero-alpha-D-manno-Heptose 1,7-bisphosphate. Reaction R09770. No gene is listed for this step.
3. D-glycero-alpha-D-manno-Heptose 1,7-bisphosphate => D-glycero-alpha-D-manno-Heptose 1-phosphate. D-glycero-alpha-D-manno-Heptose 1,7-bisphosphate + H2O <=> D-glycero-alpha-D-manno-Heptose 1-phosphate + Orthophosphate (R09771, EC 3.1.3.83). Catalysed by D-glycero-D-manno-heptose 1,7-bisphosphate phosphatase: gmhB.
4. D-glycero-alpha-D-manno-Heptose 1-phosphate => GDP-D-glycero-alpha-D-manno-heptose. Reaction R09772. No gene is listed for this step.

Further reactions:
UDP-2-acetamido-4-dehydro-2,6-dideoxyglucose => UDP-2-acetamido-4-amino-2,4,6-trideoxy-alpha-D-glucose. UDP-2-acetamido-4-amino-2,4,6-trideoxy-alpha-D-glucose + 2-Oxoglutarate <=> UDP-2-acetamido-4-dehydro-2,6-dideoxyglucose + L-Glutamate (R04529, EC 2.6.1.34). Catalysed by UDP-4-amino-4,6-dideoxy-N-acetyl-beta-L-idosamine transaminase / UDP-N-acetylbacillosamine transaminase: K0I31_07120.
UDP-2-acetamido-4-(D-alanylamino)-2,4,6-trideoxy-alpha-D-mannopyranose => 2-Acetamido-4-(D-alanylamino)-2,4,6-trideoxy-D-mannopyranose. UDP-2-acetamido-4-(D-alanylamino)-2,4,6-trideoxy-alpha-D-mannopyranose + H2O <=> 2-Acetamido-4-(D-alanylamino)-2,4,6-trideoxy-D-mannopyranose + UDP (R12559, EC 3.6.1.-). Catalysed by UDP-2,4-diacetamido-2,4,6-trideoxy-beta-L-gulopyranose hydrolase / UDP-2-acetamido-4-(D-alanylamino)-2,4,6-trideoxy-alpha-D-mannopyranose hydrolase: K0I31_07140.
D-Mannose 6-phosphate <=> D-Mannose 1-phosphate (R01818, EC 5.4.2.8). Catalysed by phosphomannomutase: K0I31_13265.
UDP-glucose <=> UDP-alpha-D-galactose (R00291, EC 5.1.3.2). Catalysed by UDP-glucose 4-epimerase: galE (K0I31_07360), galE (K0I31_11925).
D-Glucose 1-phosphate => ADP-glucose. ATP + D-Glucose 1-phosphate <=> Diphosphate + ADP-glucose (R00948, EC 2.7.7.27). Catalysed by glucose-1-phosphate adenylyltransferase: glgC (K0I31_05925).
alpha-D-Glucose 6-phosphate <=> D-Fructose 6-phosphate (R13199, EC 5.3.1.9). Catalysed by glucose-6-phosphate isomerase: pgi (K0I31_05485).
N-Acetyl-D-glucosamine => N-Acetyl-alpha-D-glucosamine 1-phosphate. N-Acetyl-D-glucosamine + ATP <=> N-Acetyl-alpha-D-glucosamine 1-phosphate + ADP (R08968, EC 2.7.1.162, 2.7.1.-). Catalysed by N-acetylmuramate 1-kinase: K0I31_04485.
D-Fructose => D-Fructose 6-phosphate. ATP + D-Fructose <=> ADP + D-Fructose 6-phosphate (R00760, EC 2.7.1.4). Catalysed by fructokinase: mak (K0I31_07335).

Modules complete in this genome:
CMP-KDO biosynthesis, ribulose-5P => CMP-KDO (M00063)
ADP-LDmanHep biosynthesis, sedoheptulose-7P => ADP-LDmanHep (M00064)
UDP-Gal biosynthesis, Gal => UDP-Gal (M00554)
dTDP-L-Rha biosynthesis, Glc-1P => dTDP-L-Rha (M00793)
UDP-GlcNAc biosynthesis, prokaryotes, Fru-6P => UDP-GlcNAc (M00909)
UDP-MurNAc biosynthesis, Fru-6P => UDP-MurNAc (M00995)
UDP-QuiNAc biosynthesis, UDP-GlcNAc => UDP-QuiNAc (M01009)
UDP-ManNAcA biosynthesis, UDP-GlcNAc => UDP-ManNAcA (M01014)
CMP-8eLeg5Ac7Ac biosynthesis, UDP-GlcNAc => CMP-8eLeg5Ac7Ac (M01008)
UDP-MurNAc biosynthesis, anhMurNAc => UDP-MurNAc (M00996)
